One subsystem of 1807752.0 (lanl/friendlyNets), a genome-scale metabolic model of Bacteroidales bacterium H4: 3 reactions.
The model file names no subsystems; reactions are grouped by the subsystem or pathway that their identifiers have in BiGG, VMH, KEGG or MetaCyc, so a group may be only a fragment of its pathway.

- NADPH + O2 + H+ + 3-Octaprenyl-4-hydroxybenzoate → 3,4-dihydroxy-5-all-trans-octaprenylbenzoate + H2O + NADP in the cytosol. RXN-9277 (EC 1.14.13.-), no gene assigned.
- S-Adenosyl-L-methionine + 3,4-dihydroxy-5-all-trans-octaprenylbenzoate → S-Adenosyl-homocysteine + H+ + 3-(3,7,11,15,19,23-octamethyltetracosa-2,6,10,14,18,22-hexaenyl) -4-hydroxy-5-methoxy-benzoic acid in the cytosol. 3-octaprenyl-4,5-dihydroxybenzoate methyltransferase (EC 2.1.1.114), no gene assigned.
- 3-(3,7,11,15,19,23-octamethyltetracosa-2,6,10,14,18,22-hexaenyl) -4-hydroxy-5-methoxy-benzoic acid + H+ → CO2 + 2-Octaprenyl-6-methoxyphenol in the cytosol. RXN-9283 (EC 4.1.1.-), no gene assigned.

Subsystem: ubiquinol-8 biosynthesis (eukaryotic)